One subsystem of Thioalkalivibrio_SEED_model (Leosair/MetNet), a genome-scale metabolic model of an organism or community that the file does not name: 8 reactions and 10 genes.
The model file names no subsystems; reactions are grouped by the subsystem or pathway that their identifiers have in BiGG, VMH, KEGG or MetaCyc, so a group may be only a fragment of its pathway.

1. solanesyl-diphosphate:4-hydroxybenzoate nonaprenyltransferase, EC 2.5.1.39
   4-Hydroxybenzoate + Solanesyl diphosphate <-> PPi + H+ + Nonaprenyl-4-hydroxybenzoate  (cytosol_0)
   Genes: fig.6666666.1085916.peg.1723

2. L-Tyrosine:2-oxoglutarate aminotransferase, EC 2.6.1.1, 2.6.1.5, 2.6.1.57
   2-Oxoglutarate + L-Tyrosine <-> L-Glutamate + p-hydroxyphenylpyruvate  (cytosol_0)
   Genes: (fig.6666666.1085916.peg.1090 or fig.6666666.1085916.peg.1524 or fig.6666666.1085916.peg.3003 or fig.6666666.1085916.peg.1562 or fig.6666666.1085916.peg.2062) or (unknown gene and (fig.6666666.1085916.peg.2431 or fig.6666666.1085916.peg.3560 or fig.6666666.1085916.peg.1476))

3. all trans octaprenyl diphosphate 4 hydroxybenzoate 3 octaprenyltransferase, EC 2.5.1.-, 2.5.1.39
   4-Hydroxybenzoate + Farnesylfarnesylgeraniol -> PPi + H+ + 3-Octaprenyl-4-hydroxybenzoate  (cytosol_0)
   Genes: fig.6666666.1085916.peg.1723

4. 3 octaprenyl 4 hydroxybenzoate carboxy lyase, EC 4.1.1.-
   H+ + 3-Octaprenyl-4-hydroxybenzoate -> CO2 + 2-Octaprenylphenol  (cytosol_0)
   Genes: fig.6666666.1085916.peg.2026

5. rxn03397_c0, EC 2.1.1.201
   S-Adenosyl-L-methionine + 2-Octaprenyl-6-methoxy-1,4-benzoquinone -> H+ + S-Adenosyl-homocysteine + 2-Octaprenyl-3-methyl-6-methoxy-1,4-benzoquinone  (cytosol_0)
   Genes: unknown gene

6. 2 Octaprenyl 3 methyl 6 methoxy 1 4 benzoquinone NADPH2 oxygen oxidoreductase, EC 1.14.13.-
   2-Octaprenyl-3-methyl-6-methoxy-1,4-benzoquinone + O2 + NADPH + H+ -> 2-Octaprenyl-3-methyl-5-hydroxy-6-methoxy-1,4-benzoquinone + H2O + NADP  (cytosol_0)
   Genes: unknown gene

7. 3-demethylubiquinone-9 3-o-methyltransferase, EC 2.1.1.64
   2-Octaprenyl-3-methyl-5-hydroxy-6-methoxy-1,4-benzoquinone + S-Adenosyl-L-methionine -> Ubiquinone-8 + S-Adenosyl-homocysteine + H+  (cytosol_0)
   Genes: unknown gene

8. S adenosyl L methionine 3 all trans octaprenylbenzene 1 2 diol 2 O methyltransferase, EC 2.1.1.222
   2-Octaprenyl-6-hydroxyphenol + S-Adenosyl-L-methionine -> 2-Octaprenyl-6-methoxyphenol + H+ + S-Adenosyl-homocysteine  (cytosol_0)
   Genes: unknown gene

Subsystem: Ubiquinone and other terpenoid-quinone biosynthesis